organ_specific_metabolic_network_Adipose_Aggregate (cfoguet/cobrafunctions): Reactions with no subsystem (part 3 of 5)
Organism: Homo sapiens
864 reactions and 1045 genes.

374. Adipocytes_r0779
   3-hydroxyisobutyryl-CoA + H2O → 3-hydroxyisobutyrate + CoA + H+  (mitochondrion)
   Genes: HIBCH

375. 3-Hydroxyisobutyrate Dehydrogenase, Mitochondrial (Adipocytes_HIBDm)
   3-hydroxyisobutyrate + NAD+ → 2-methyl-3-oxopropanoate + H+ + NADH  (mitochondrion)
   Genes: HSD17B10 or HIBADH or HADH

376. Malonate-Semialdehyde Dehydrogenase (Acetylating), Mitochondrial (Adipocytes_MMTSADm)
   2-methyl-3-oxopropanoate + CoA + NAD+ → (R)-methylmalonyl-CoA + H+ + NADH  (mitochondrion)
   Genes: ALDH6A1

377. Methylmalonyl Coenzyme A Mutase (Adipocytes_MMMm)
   (R)-methylmalonyl-CoA → succinyl-CoA  (mitochondrion)
   Genes: MMUT

378. (S)-Methylmalonate Semialdehyde:NAD+ Oxidoreductase Valine, Leucine And Isoleucine Degradation (Adipocytes_r0643)
   2-methyl-3-oxopropanoate + H2O + NAD+ → 2 H+ + methylmalonate + NADH  (mitochondrion)
   Genes: ALDH3A2 or ALDH2 or ALDH1B1 or AOX1 or ALDH9A1 or ALDH7A1

379. (S)-Methylmalonyl Coenzyme A Hydrolase (Adipocytes_r0571)
   CoA + H+ + methylmalonate → H2O + methylmalonyl-CoA  (mitochondrion)

380. Methylmalonyl Coenzyme A Epimerase/Racemase (Adipocytes_MMEm)
   methylmalonyl-CoA → (R)-methylmalonyl-CoA  (mitochondrion)
   Genes: MCEE

381. Glutamate Dehydrogenase (NAD), Mitochondrial (Adipocytes_GLUDxm)
   AKG + 2 H+ + NADH + NH3 ⇌ glutamate + H2O + NAD+  (mitochondrion)
   Genes: GLUD1 or GLUD2

382. Glutamate 5-Kinase, Mitochondrial (Adipocytes_GLU5Km)
   ATP + glutamate → ADP + glutamyl-5-phosphate  (mitochondrion)
   Genes: ALDH18A1

383. Glutamate-5-Semialdehyde Dehydrogenase, Mitochondrial (Adipocytes_G5SDym)
   glutamyl-5-phosphate + H+ + NADPH → L-glutamate 5-semialdehyde + NADP+ + Pi  (mitochondrion)
   Genes: ALDH18A1

384. L-Glutamate 5-Semialdehyde Dehydratase, Reversible, Mitochondrial (Adipocytes_G5SADrm)
   1-pyrroline-5-carboxylate + H+ + H2O ⇌ L-glutamate 5-semialdehyde  (mitochondrion)
   Genes: ALDH4A1

385. L-Glutamate 5-Semialdehyde:NAD+ Oxidoreductase (Adipocytes_r0074)
   glutamate + 2 H+ + NADH ⇌ H2O + L-glutamate 5-semialdehyde + NAD+  (mitochondrion)
   Genes: ALDH4A1

386. Glutamate Dehydrogenase (NADP), Mitochondrial (Adipocytes_GLUDym)
   AKG + 2 H+ + NADPH + NH3 ⇌ glutamate + H2O + NADP+  (mitochondrion)
   Genes: GLUD1 or GLUD2

387. Isoleucine Transaminase, Mitochondrial (Adipocytes_ILETAm)
   AKG + isoleucine → 2-oxo-3-methylvalerate + glutamate  (mitochondrion)
   Genes: BCAT2

388. 2-Oxoisovalerate Dehydrogenase (Acylating (Adipocytes_OIVD3m)
   2-oxo-3-methylvalerate + CoA + NAD+ → 2-methylbutyryl-CoA + CO2 + NADH  (mitochondrion)
   Genes: BCKDHB and TMEM91 and BCKDHA

389. Acyl Coenzyme A Dehydrogenase (2-Methylbutanoyl Coenzyme A), Mitochondrial (Adipocytes_ACOAD10m)
   2-methylbutyryl-CoA + FAD → FADH2 + tiglyl-CoA  (mitochondrion)
   Genes: ACADSB

390. 2-Methylprop-2-Enoyl Coenzyme A (2-Methylbut-2-Enoyl Coenzyme A), Mitochondrial (Adipocytes_ECOAH9m)
   H2O + tiglyl-CoA → (S)-3-hydroxy-2-methylbutyryl-CoA  (mitochondrion)
   Genes: HADHA and EHHADH and ECHS1

391. Formation of 2-Methyl-3-Hydroxy-Butyrate (Adipocytes_2M3HBUc)
   (S)-3-hydroxy-2-methylbutyryl-CoA + H2O → CoA + H+ + 2-Methyl-3-Hydroxy-Butyrate  (mitochondrion)

392. 3-Hydroxyacyl Coenzyme A Dehydrogenase (2-Methylacetoacetyl Coenzyme A), Mitochondrial (Adipocytes_HACD9m)
   (S)-3-hydroxy-2-methylbutyryl-CoA + NAD+ → 2-methylacetoacetyl-CoA + H+ + NADH  (mitochondrion)
   Genes: HSD17B10 or HADH

393. Acetyl Coenzyme A C-Acetyltransferase, Mitochondrial (Adipocytes_ACACT10m)
   2-methylacetoacetyl-CoA + CoA → acetyl-CoA + propanoyl-CoA  (mitochondrion)
   Genes: HADHA and HADHB and ACAA2

394. Palmitoyl Coenzyme A Hydrolase (Adipocytes_RE2649M)
   H2O + propanoyl-CoA → CoA + H+ + propanoate  (mitochondrion)
   Genes: ACOT7 or ACOT2 or BAAT or ACOT4 or ACOT1 or ACOT6

395. Acetate Coenzyme A Ligase (AMP-Forming) (Adipocytes_ACCOALm)
   ATP + CoA + propanoate → AMP + PPi + propanoyl-CoA  (mitochondrion)
   Genes: ACSS3 or ACSS2 or ACSS1

396. Carnitine O-Aceyltransferase, Mitochondrial (Adipocytes_CSNAT2m)
   CoA + O-propanoylcarnitine ⇌ L-carnitine + propanoyl-CoA  (mitochondrion)
   Genes: CRAT or CPT2

397. Octanoyl Coenzyme A:L-Carnitine O-Octanoyltransferase (Adipocytes_r0636)
   CoA + L-octanoylcarnitine ⇌ L-carnitine + octanoyl-CoA  (mitochondrion)
   Genes: CROT

398. Carnitine Transferase (Adipocytes_LNLNCACPT2)
   CoA + Alpha-Linolenyl Carnitine ⇌ L-carnitine + linolenoyl-CoA  (mitochondrion)
   Genes: CPT2

399. Transport of Hexadecenoyl Coenzyme A into Mitochondrial Matrix (Adipocytes_C161CPT2)
   CoA + palmitoleoyl-carnitine ⇌ L-carnitine + palmitoleoyl-CoA  (mitochondrion)
   Genes: CRAT or CPT2

400. Carnitine O-Acetyltransferase (Adipocytes_HMR_2713)
   CoA + octadecatrienoylcarnitine ⇌ L-carnitine + linolenoyl-CoA  (mitochondrion)
   Genes: CRAT or CPT2

401. C160 Transport into the Mitochondria (Adipocytes_C160CPT2)
   CoA + L-palmitoylcarnitine ⇌ L-carnitine + palmitoyl-CoA  (mitochondrion)
   Genes: CRAT or CPT2

402. Beta Oxidation of Long Chain Fatty Acid (Adipocytes_FAOXC160)
   7 CoA + 7 FAD + 7 H2O + 7 NAD+ + palmitoyl-CoA → 8 acetyl-CoA + 7 FADH2 + 7 H+ + 7 NADH  (mitochondrion)
   Genes: ACADM or ACADS

403. Beta Oxidation of Long Chain Fatty Acid (Adipocytes_FAOXC16080m)
   4 CoA + 4 FAD + 4 H2O + 4 NAD+ + palmitoyl-CoA → 4 acetyl-CoA + 4 FADH2 + 4 H+ + 4 NADH + octanoyl-CoA  (mitochondrion)
   Genes: ACADM or ACADS

404. Beta Oxidation of Med/Long Chain Fatty Acid (Adipocytes_FAOXC80)
   3 CoA + 3 FAD + 3 H2O + 3 NAD+ + octanoyl-CoA → 4 acetyl-CoA + 3 FADH2 + 3 H+ + 3 NADH  (mitochondrion)
   Genes: ACADM or ACADS

405. Fatty Acid Beta Oxidation (C8->C6), Mitochondrial (Adipocytes_FAOXC8C6m)
   CoA + FAD + H2O + NAD+ + octanoyl-CoA → acetyl-CoA + FADH2 + H+ + hexanoyl-CoA + NADH  (mitochondrion)
   Genes: ACADM and ECHS1 and HADH and ACAA2

406. Fatty Acid Beta Oxidation (C6->C4), Mitochondrial (Adipocytes_FAOXC6C4m)
   CoA + FAD + H2O + hexanoyl-CoA + NAD+ → acetyl-CoA + butyryl-CoA + FADH2 + H+ + NADH  (mitochondrion)
   Genes: ACADM and ECHS1 and HADH and ACAA2

407. Trans-Hex-2-Enoyl Coenzyme A Reductase (Adipocytes_r0791)
   (2E)-hexenoyl-CoA + H+ + NADPH ⇌ hexanoyl-CoA + NADP+  (mitochondrion)
   Genes: PECR or MECR

408. Fatty Acid Beta Oxidation (C16->C14), Mitochondrial (Adipocytes_FAOXC16C14m)
   CoA + FAD + H2O + NAD+ + palmitoyl-CoA → acetyl-CoA + FADH2 + H+ + myristoyl-CoA + NADH  (mitochondrion)
   Genes: ACADVL and HADHA and HADHB

409. Fatty Acid Beta Oxidation (C14->C12), Mitochondrial (Adipocytes_FAOXC14C12m)
   CoA + FAD + H2O + myristoyl-CoA + NAD+ → acetyl-CoA + FADH2 + H+ + lauroyl-CoA + NADH  (mitochondrion)
   Genes: ACADVL and HADHA and HADHB

410. Fatty Acid Beta Oxidation (C12->C10), Mitochondrial (Adipocytes_FAOXC12C10m)
   CoA + FAD + H2O + lauroyl-CoA + NAD+ → acetyl-CoA + decanoyl-CoA + FADH2 + H+ + NADH  (mitochondrion)
   Genes: ACADM and ECHS1 and HADH and ACAA2

411. Fatty Acid Beta Oxidation (C10->C8), Mitochondrial (Adipocytes_FAOXC10C8m)
   CoA + decanoyl-CoA + FAD + H2O + NAD+ → acetyl-CoA + FADH2 + H+ + NADH + octanoyl-CoA  (mitochondrion)
   Genes: ACADM and ECHS1 and HADH and ACAA2

412. Fatty Acid Beta Oxidation (C10->Ohc10), Mitochondrial (Adipocytes_FAOXC10C10OHm)
   decanoyl-CoA + FAD + H2O → (S)-hydroxydecanoyl-CoA + FADH2  (mitochondrion)
   Genes: ACADM and ECHS1

413. (S)-Hydroxydecanoyl Coenzyme A:NAD+ Oxidoreductase (Adipocytes_r0726)
   (S)-hydroxydecanoyl-CoA + NAD+ → 3-oxodecanoyl-CoA + H+ + NADH  (mitochondrion)
   Genes: HSD17B10 and HADHA and HADH

414. Octanoyl Coenzyme A:Acetyl Coenzyme A C-Acyltransferase (Adipocytes_r0634)
   3-oxodecanoyl-CoA + CoA → acetyl-CoA + octanoyl-CoA  (mitochondrion)
   Genes: HADHA and HADHB and ACAA2

415. Trans-Dec-2-Enoyl Coenzyme A Reductase (Adipocytes_r0735)
   decanoyl-CoA + NADP+ ⇌ (2E)-decenoyl-CoA + H+ + NADPH  (mitochondrion)
   Genes: PECR or MECR

416. (S)-Hydroxydecanoyl Coenzyme A Hydro-Lyase (Adipocytes_r0728)
   (2E)-decenoyl-CoA + H2O → (S)-hydroxydecanoyl-CoA  (mitochondrion)
   Genes: HADHA and EHHADH and ECHS1

417. Fatty Acid Beta Oxidation (C10:1->C8), Mitochondrial (Adipocytes_FAOXC101C8m)
   (2E)-decenoyl-CoA + CoA + H2O + NAD+ → acetyl-CoA + H+ + NADH + octanoyl-CoA  (mitochondrion)
   Genes: ECHS1 and HADH and ACAA2

418. Beta Oxidation of Long Chain Fatty Acid (Adipocytes_FAOXC140)
   6 CoA + 6 FAD + 6 H2O + myristoyl-CoA + 6 NAD+ → 7 acetyl-CoA + 6 FADH2 + 6 H+ + 6 NADH  (mitochondrion)
   Genes: ACADM or ACADS

419. Beta Oxidation of Fatty Acid (Adipocytes_FAOXC183803m)
   5 CoA + 2 FAD + 5 H2O + linolenoyl-CoA + 5 NAD+ → 5 acetyl-CoA + 2 FADH2 + 5 H+ + 5 NADH + octanoyl-CoA  (mitochondrion)
   Genes: ACADM or ACADS

420. Fatty Acid Beta Oxidation (C18:3->C16:3), Mitochondrial (Adipocytes_FAOXC183C163m)
   CoA + FAD + H2O + linolenoyl-CoA + NAD+ → acetyl-CoA + FADH2 + H+ + NADH + 7,10,13-Hexadecatrienoyl Coenzyme A  (mitochondrion)
   Genes: ACADVL and HADHA and HADHB

421. Fatty Acid Beta Oxidation (C16:3->C14:3), Mitochondrial (Adipocytes_FAOXC163C143m)
   CoA + FAD + H2O + NAD+ + 7,10,13-Hexadecatrienoyl Coenzyme A → acetyl-CoA + FADH2 + H+ + NADH + 5,8,11-Tetradecatrienoyl Coenzyme A  (mitochondrion)
   Genes: ACADVL and HADHA and HADHB

422. Fatty Acid Beta Oxidation (C14:3->C12:3), Mitochondrial (Adipocytes_FAOXC143C123m)
   CoA + FAD + H2O + NAD+ + 5,8,11-Tetradecatrienoyl Coenzyme A → acetyl-CoA + FADH2 + H+ + NADH + 3,6,9-Dodecatrienoyl Coenzyme A  (mitochondrion)
   Genes: ACADVL and HADHA and HADHB

423. Isomerization (C12:3), Mitochondrial (Adipocytes_FAOXC123m)
   3,6,9-Dodecatrienoyl Coenzyme A → 2,6,9-Dodecatrienoyl Coenzyme A  (mitochondrion)
   Genes: ECI1

424. Fatty Acid Beta Oxidation (C12:3->C10:2), Mitochondrial (Adipocytes_FAOXC123C102m)
   CoA + H2O + NAD+ + 2,6,9-Dodecatrienoyl Coenzyme A → acetyl-CoA + H+ + NADH + 4,7-Decadienoyl Coenzyme A  (mitochondrion)
   Genes: ECHS1 and HADH and ACAA2

425. Fatty Acid Beta Oxidation (C10:2->C10:3), Mitochondrial (Adipocytes_FAOXC102C103m)
   FAD + 4,7-Decadienoyl Coenzyme A → FADH2 + 2,4,7-Decatrienoyl Coenzyme A  (mitochondrion)
   Genes: ACADM

426. Fatty Acid Beta Oxidation (C10:3->C10:2), Mitochondrial (Adipocytes_FAOXC103C102m)
   H+ + NADPH + 2,4,7-Decatrienoyl Coenzyme A → NADP+ + 3,7-Decadienoyl Coenzyme A  (mitochondrion)
   Genes: DECR1

427. Isomerization (C10:2), Mitochondrial (Adipocytes_FAOXC102m)
   3,7-Decadienoyl Coenzyme A → 2,7-Decadienoyl Coenzyme A  (mitochondrion)
   Genes: ECI1

428. Fatty Acid Beta Oxidation (C10:2->C8:1), Mitochondrial (Adipocytes_FAOXC102C81m)
   CoA + H2O + NAD+ + 2,7-Decadienoyl Coenzyme A → acetyl-CoA + H+ + NADH + 5-Octenoyl Coenzyme A  (mitochondrion)
   Genes: ECHS1 and HADH and ACAA2

429. Fatty Acid Beta Oxidation (C8:1->C6:1), Mitochondrial (Adipocytes_FAOXC81C61m)
   CoA + FAD + H2O + NAD+ + 5-Octenoyl Coenzyme A → acetyl-CoA + FADH2 + H+ + NADH + 3-Hexenoyl Coenzyme A  (mitochondrion)
   Genes: ACADM and ECHS1 and HADH and ACAA2

430. Isomerization (C6:1), Mitochondrial (Adipocytes_FAOXC61m)
   3-Hexenoyl Coenzyme A → (2E)-hexenoyl-CoA  (mitochondrion)
   Genes: ECI1

431. Fatty Acid Beta Oxidation (C6:1->C4:0), Mitochondrial (Adipocytes_FAOXC61C4m)
   (2E)-hexenoyl-CoA + CoA + H2O + NAD+ → acetyl-CoA + butyryl-CoA + H+ + NADH  (mitochondrion)
   Genes: ECHS1 and HADH and ACAA2

432. Beta Oxidation Fatty Acid (Adipocytes_FAOXC16180m)
   4 CoA + 3 FAD + 4 H2O + 4 NAD+ + palmitoleoyl-CoA → 4 acetyl-CoA + 3 FADH2 + 4 H+ + 4 NADH + octanoyl-CoA  (mitochondrion)
   Genes: ACADM or ACADS

433. Fatty Acid Beta Oxidation (C16:1->C14:1), Mitochondrial (Adipocytes_FAOXC161C141m)
   CoA + FAD + H2O + NAD+ + palmitoleoyl-CoA → acetyl-CoA + FADH2 + H+ + NADH + 7-Tetradecenoyl Coenzyme A  (mitochondrion)
   Genes: ACADVL and HADHA and HADHB

434. Fatty Acid Beta Oxidation (C14:1->C12:1), Mitochondrial (Adipocytes_FAOXC141C121m)
   CoA + FAD + H2O + NAD+ + 7-Tetradecenoyl Coenzyme A → acetyl-CoA + FADH2 + H+ + NADH + 5-Dodecenoyl Coenzyme A  (mitochondrion)
   Genes: ACADVL and HADHA and HADHB

435. Fatty Acid Beta Oxidation (C12:1->C10:1), Mitochondrial (Adipocytes_FAOXC121C101m)
   CoA + FAD + H2O + NAD+ + 5-Dodecenoyl Coenzyme A → acetyl-CoA + FADH2 + H+ + NADH + trans-3-decenoyl-CoA  (mitochondrion)
   Genes: ACADM and ECHS1 and HADH and ACAA2

436. Dodecenoyl Coenzyme A Isomerase (Adipocytes_RE3628M)
   trans-3-decenoyl-CoA → (2E)-decenoyl-CoA  (mitochondrion)
   Genes: ECI1 or ECI2

437. 2-Oxoglutarate Dehydrogenase (Adipocytes_AKGDm)
   AKG + CoA + NAD+ → CO2 + NADH + succinyl-CoA  (mitochondrion)
   Genes: DLD and OGDH and DLST

438. Leucine Transaminase, Mitochondrial (Adipocytes_LEUTAm)
   AKG + leucine → 4-methyl-2-oxopentanoate + glutamate  (mitochondrion)
   Genes: BCAT2

439. 2-Oxoisovalerate Dehydrogenase (Acylating (Adipocytes_OIVD1m)
   4-methyl-2-oxopentanoate + CoA + NAD+ → CO2 + isovaleryl-CoA + NADH  (mitochondrion)
   Genes: BCKDHB and TMEM91 and BCKDHA

440. Acyl Coenzyme A Dehydrogenase (Isovaleryl Coenzyme A), Mitochondrial (Adipocytes_ACOAD8m)
   FAD + isovaleryl-CoA → 3-methylcrotonyl-CoA + FADH2  (mitochondrion)
   Genes: ACADSB

441. Methylcrotonoyl Coenzyme A Carboxylase, Mitochondrial (Adipocytes_MCCCrm)
   3-methylcrotonyl-CoA + ATP + HCO3- → 3-methylglutaconyl-CoA + ADP + H+ + Pi  (mitochondrion)
   Genes: MCCC1 and MCCC2

442. Methylglutaconyl Coenzyme A Hydratase (Reversible), Mitochondrial (Adipocytes_MGCHrm)
   3-methylglutaconyl-CoA + H2O → HMG-CoA  (mitochondrion)
   Genes: AUH

443. Ornithine Carbamoyltransferase, Irreversible (Adipocytes_OCBTm)
   carbamoyl-phosphate + ornithine → citrulline + H+ + Pi  (mitochondrion)
   Genes: OTC

444. Phosphoenolpyruvate Carboxykinase (GTP) (Adipocytes_PEPCKm)
   GTP + OAA → CO2 + GDP + PEP  (mitochondrion)
   Genes: PCK2

445. Fumarase, Mitochondrial (Adipocytes_FUMm)
   fumarate + H2O ⇌ malate  (mitochondrion)
   Genes: FH

446. Malic Enzyme (NAD), Mitochondrial (Adipocytes_ME1m)
   malate + NAD+ → CO2 + NADH + pyruvate  (mitochondrion)
   Genes: ME2 or ME3

447. NAD+ Diphosphatase (Adipocytes_HMR_4263)
   H2O + NAD+ → AMP + 2 H+ + nicotinamide D-ribonucleotide  (cytosol)
   Genes: NUDT12

448. Nicotinamide-Nucleotide Adenylyltransferase (Adipocytes_NMNATr)
   ATP + H+ + nicotinamide D-ribonucleotide → NAD+ + PPi  (cytosol)
   Genes: NMNAT2 or NMNAT3

449. Palmitoyl Coenzyme A Hydrolase (Adipocytes_RE1834C)
   choloyl-CoA + H2O → cholate + CoA + H+  (cytosol)
   Genes: ACOT8

450. Carnitine Transferase (Adipocytes_ELAIDCPT2)
   (9E)-octadecenoylcarnitine + CoA → (2E)-octadecenoyl-CoA + L-carnitine  (mitochondrion)
   Genes: CPT2

451. Beta Oxidation Fatty Acid (Adipocytes_FAOXC1811601m)
   (2E)-octadecenoyl-CoA + 5 CoA + 4 FAD + 5 H2O + 5 NAD+ → 5 acetyl-CoA + 4 FADH2 + 5 H+ + 5 NADH + octanoyl-CoA  (mitochondrion)
   Genes: ACADM or ACADS

452. Beta Oxidation of Long Chain Fatty Acid (Adipocytes_FAOXC260240x)
   CoA + H2O + hexacosanoyl-CoA + NAD+ + O2 → acetyl-CoA + H+ + H2O2 + NADH + tetracosanoyl-CoA  (compartment x)
   Genes: (ACAA1 and HSD17B4 and ACOX1) or (ACAA1 and EHHADH and ACOX1)

453. Beta Oxidation of Long Chain Fatty Acid (Adipocytes_FAOXC240200x)
   2 CoA + 2 H2O + 2 NAD+ + 2 O2 + tetracosanoyl-CoA → 2 acetyl-CoA + eicosanoyl-CoA + 2 H+ + 2 H2O2 + 2 NADH  (compartment x)
   Genes: (ACAA1 and HSD17B4 and ACOX1) or (ACAA1 and EHHADH and ACOX1)

454. Beta Oxidation of Long Chain Fatty Acid (Adipocytes_FAOXC200180x)
   CoA + eicosanoyl-CoA + H2O + NAD+ + O2 → acetyl-CoA + H+ + H2O2 + NADH + stearoyl-CoA  (compartment x)
   Genes: (ACAA1 and HSD17B4 and ACOX1) or (ACAA1 and EHHADH and ACOX1)

455. Beta Oxidation of Long Chain Fatty Acid (Adipocytes_FAOXC180x)
   CoA + H2O + NAD+ + O2 + stearoyl-CoA → acetyl-CoA + H+ + H2O2 + NADH + palmitoyl-CoA  (compartment x)
   Genes: (ACAA1 and HSD17B4 and ACOX1) or (ACAA1 and EHHADH and ACOX1)

456. Beta Oxidation of Long Chain Fatty Acid (Adipocytes_FAOXC16080x)
   4 CoA + 4 H2O + 4 NAD+ + 4 O2 + palmitoyl-CoA → 4 acetyl-CoA + 4 H+ + 4 H2O2 + 4 NADH + octanoyl-CoA  (compartment x)
   Genes: (ACAA1 and HSD17B4 and ACOX1) or (ACAA1 and EHHADH and ACOX1)

457. Fatty Acid Beta Oxidation (C16->C14), Peroxisomal (Adipocytes_FAOXC16C14x)
   CoA + H2O + NAD+ + O2 + palmitoyl-CoA → acetyl-CoA + H+ + H2O2 + myristoyl-CoA + NADH  (compartment x)
   Genes: ACAA1 and EHHADH and HSD17B4 and ACOX1

458. Fatty Acid Beta Oxidation (C14->C12), Peroxisomal (Adipocytes_FAOXC14C12x)
   CoA + H2O + myristoyl-CoA + NAD+ + O2 → acetyl-CoA + H+ + H2O2 + lauroyl-CoA + NADH  (compartment x)
   Genes: ACAA1 and EHHADH and HSD17B4 and ACOX1

459. Fatty Acid Beta Oxidation (C12->C10), Peroxisomal (Adipocytes_FAOXC12C10x)
   CoA + H2O + lauroyl-CoA + NAD+ + O2 → acetyl-CoA + decanoyl-CoA + H+ + H2O2 + NADH  (compartment x)
   Genes: ACAA1 and EHHADH and HSD17B4 and ACOX1

460. Fatty Acid Beta Oxidation (C10->C8), Peroxisomal (Adipocytes_FAOXC10C8x)
   CoA + decanoyl-CoA + H2O + NAD+ + O2 → acetyl-CoA + H+ + H2O2 + NADH + octanoyl-CoA  (compartment x)
   Genes: ACAA1 and EHHADH and HSD17B4 and ACOX1

461. Fatty Acid Beta Oxidation (C24->C22), Peroxisomal (Adipocytes_FAOXC24C22x)
   CoA + H2O + NAD+ + O2 + tetracosanoyl-CoA → acetyl-CoA + docosanoyl-CoA + H+ + H2O2 + NADH  (compartment x)
   Genes: ACAA1 and EHHADH and HSD17B4 and ACOX1

462. Fatty Acid Beta Oxidation (C22->C20), Peroxisomal (Adipocytes_FAOXC22C20x)
   CoA + docosanoyl-CoA + H2O + NAD+ + O2 → acetyl-CoA + eicosanoyl-CoA + H+ + H2O2 + NADH  (compartment x)
   Genes: ACAA1 and EHHADH and HSD17B4 and ACOX1

463. Palmitoyl Coenzyme A:L-Carnitine O-Palmitoyltransferase (Adipocytes_r0432)
   CoA + malonyl-carnitin → L-carnitine + malonyl-CoA  (mitochondrion)
   Genes: CRAT or CPT2

464. Acylphosphatase (Adipocytes_ACYP)
   1,3-bisphospho-D-glycerate + H2O → 3-phospho-D-glycerate + H+ + Pi  (cytosol)
   Genes: ACYP1 or ACYP2

465. Catalase (Adipocytes_CATm)
   2 H2O2 → 2 H2O + O2  (mitochondrion)
   Genes: CAT

466. Catalase A, Peroxisomal (Adipocytes_CATp)
   2 H2O2 → 2 H2O + O2  (compartment x)
   Genes: CAT or ABTB2

467. Superoxide Dismutase (Adipocytes_SPODMm)
   2 H+ + 2 O2- → H2O2 + O2  (mitochondrion)
   Genes: SOD2

468. Cholesterol:NADP+ Delta7-Oxidoreductase (Adipocytes_HMR_1565)
   H+ + NADPH + provitamin D3 → cholesterol + NADP+  (cytosol)
   Genes: DHCR7

469. Cholesterol 25-Hydroxylase (Adipocytes_HMR_1786)
   cholesterol + H+ + NADPH + O2 → 26-hydroxycholesterol + H2O + NADP+  (cytosol)
   Genes: CH25H

470. RE1803C (Adipocytes_RE1803C)
   26-hydroxycholesterol + H+ + NADPH + O2 → cholest-5-ene-3beta,7alpha,27-triol + H2O + NADP+  (cytosol)
   Genes: CYP2E1 or CYP27A1

471. Cytidylate Kinase (CMP), Mitochondrial (Adipocytes_CYTK1m)
   ATP + CMP → ADP + CDP  (mitochondrion)
   Genes: CMPK2

472. Nucleoside-Diphosphate Kinase (ATP:CDP), Mitochondrial (Adipocytes_NDPK3m)
   ATP + CDP → ADP + CTP  (mitochondrion)
   Genes: NME1-NME2 or NME3 or NME4 or NME5 or NME7 or NME6 or NME1 or NME2

473. Phosphatidate Cytidylyltransferase (Adipocytes_CDSm)
   CTP + H+ + phosphatidate-LD-TAG pool → CDP-diacylglycerol-LD-PI pool + PPi  (mitochondrion)
   Genes: CDS2 or CDS1

474. CDP-Diacylglycerol-Glycerol-3-Phosphate 3-Phosphatidyltransferase (Adipocytes_HMR_0582)
   CDP-diacylglycerol-LD-PI pool + sn-glycerol-3-phosphate → CMP + H+ + PGP-CL pool  (mitochondrion)
   Genes: PGS1

475. Transport of Phosphatidyl Glycerol Phosphate, Mitochondrial (Adipocytes_PGPP_hsc)
   H2O + PGP-CL pool → PG-CL pool + Pi  (mitochondrion)

476. 11-Beta-Hydroxysteroid Dehydrogenase Type 1 (Adipocytes_HSD11B1r)
   cortisone + H+ + NADPH ⇌ cortisol + NADP+  (endoplasmic reticulum)
   Genes: HSD11B1

477. 11-Beta-Hydroxysteroid Dehydrogenase Type 2 (Adipocytes_HSD11B2r)
   cortisone + H+ + NADH ⇌ cortisol + NAD+  (endoplasmic reticulum)
   Genes: HSD11B2

478. Glutathione Peroxidase, Extracellular (Adipocytes_GTHPe)
   2 GSH + H2O2 → GSSG + 2 H2O  (extracellular space)
   Genes: GPX7 or PRDX1 or PRDX6 or PRDX5 or GPX8 or PRDX3 or GPX4 or PRDX2 or GPX2 or GPX6 or GPX3 or GPX5 or GPX1

479. Hexokinase (D-Glucosamine:ATP) (Adipocytes_HEX10)
   ATP + glucosamine → ADP + glucosamine-6-phosphate + H+  (cytosol)
   Genes: GCK or HKDC1 or HK1 or HK2 or HK3

480. Pantothenate Kinase (Adipocytes_PNTK)
   ATP + pantothenate → ADP + D-4-phosphopantothenate + H+  (cytosol)
   Genes: PANK3 or PANK2 or PANK1 or PANK4

481. Fatty-Acid- Coenzyme A Ligase (Adipocytes_FACOAL170)
   ATP + CoA + margaric acid → AMP + heptadecanoyl-CoA + PPi  (cytosol)
   Genes: ACSL4 or ACSBG1 or ACSL3 or ACSBG2 or SLC27A2 or ACSL1 or ACSL6 or ACSL5 or MEIKIN

482. Porphobilinogen Synthase (Adipocytes_PPBNGS)
   2 5-aminolevulinate → H+ + 2 H2O + porphobilinogen  (cytosol)
   Genes: ALAD

483. Hydroxymethylbilane Synthase (Adipocytes_HMBS)
   H2O + 4 porphobilinogen → 4 H+ + hydroxymethylbilane + 4 NH3  (cytosol)
   Genes: HMBS

484. Uroporphyrinogen-Iii Synthase (Adipocytes_UPP3S)
   hydroxymethylbilane → H2O + uroporphyrinogen III  (cytosol)
   Genes: UROS

485. Uroporphyrinogen Decarboxylase (Uroporphyrinogen Iii) (Adipocytes_UPPDC1)
   4 H+ + uroporphyrinogen III → 4 CO2 + coproporphyrinogen III  (cytosol)
   Genes: UROD

486. Coproporphyrinogen Oxidase (O2 Required) (Adipocytes_CPPPGO)
   coproporphyrinogen III + 2 H+ + O2 → 2 CO2 + 2 H2O + protoporphyrinogen IX  (cytosol)
   Genes: CPOX

487. Protoporphyrinogen Oxidase (Aerobic) (Adipocytes_PPPGOc)
   1.5 O2 + protoporphyrinogen IX → 3 H2O + protoporphyrin  (cytosol)

488. Carnitine O-Aceyltransferase, Mitochondrial (Adipocytes_CSNATm)
   CoA + O-acetylcarnitine → acetyl-CoA + L-carnitine  (mitochondrion)
   Genes: CRAT or CPT2

489. UMP Kinase (GTP), Nuclear (Adipocytes_UMPK4n)
   GDP + UDP ⇌ GTP + UMP  (nucleus)
   Genes: CMPK1

490. UMP Kinase (CTP), Nuclear (Adipocytes_UMPK2n)
   CDP + UDP ⇌ CTP + UMP  (nucleus)
   Genes: CMPK1

491. Nucleoside-Diphosphate Kinase (ATP:CDP), Nuclear (Adipocytes_NDPK3n)
   ADP + CTP ⇌ ATP + CDP  (nucleus)
   Genes: NME1-NME2 or NME1 or NME2

492. Cytidylate Kinase (CMP), Nuclear (Adipocytes_CYTK1n)
   ADP + CDP ⇌ ATP + CMP  (nucleus)
   Genes: CMPK1

493. Cytidylate Kinase (CMP), Nuclear (Adipocytes_CYTK5n)
   CDP + GDP ⇌ CMP + GTP  (nucleus)
   Genes: CMPK1

494. Cytidylate Kinase (CMP, UTP), Nuclear (Adipocytes_CYTK7n)
   CDP + UDP ⇌ CMP + UTP  (nucleus)
   Genes: CMPK1

495. UMP Kinase (UTP), Nuclear (Adipocytes_UMPK3n)
   2 UDP ⇌ UMP + UTP  (nucleus)
   Genes: CMPK1

496. UMP Kinase, Nuclear (Adipocytes_UMPKn)
   ADP + UDP ⇌ ATP + UMP  (nucleus)
   Genes: CMPK1

497. Nucleoside-Diphosphate Kinase (ATP:UDP), Nuclear (Adipocytes_NDPK2n)
   ADP + UTP ⇌ ATP + UDP  (nucleus)
   Genes: NME1-NME2 or NME1 or NME2

498. Cytidylate Kinase (CMP, CTP), Nuclear (Adipocytes_CYTK6n)
   2 CDP ⇌ CMP + CTP  (nucleus)
   Genes: CMPK1

499. Leukotriene A-4 Hydrolase (Adipocytes_LTA4H)
   H2O + leukotriene A4 → leukotriene B4  (cytosol)
   Genes: LTA4H or RNPEP

500. Nucleoside-Diphosphate Kinase (ATP:GDP) (Adipocytes_NDPK1)
   ADP + GTP ⇌ ATP + GDP  (cytosol)
   Genes: NME1-NME2 or NME3 or NME4 or NME5 or NME7 or NME6 or NME1 or NME2

501. Previtamin D3 Formation (Adipocytes_PVD3)
   provitamin D3 → previtamin D3  (cytosol)

502. Vitamin D3 Formation (Adipocytes_VD3)
   previtamin D3 → vitamin D3  (cytosol)

503. RE1303C (Adipocytes_RE1303C)
   H+ + NADPH + O2 + vitamin D3 → calcidiol + H2O + NADP+  (cytosol)
   Genes: CYP2R1

504. Galnac Transferase, Golgi Apparatus (Adipocytes_GALNTg)
   UDP-N-acetyl-D-galactosamine + Protein-Linked Serine Or Threonine Residue (O-Glycosylation Site) → H+ + Tn-antigen + UDP  (Golgi apparatus)
   Genes: GALNT7 or GALNT3 or GALNT12 or GALNT8 or GALNT15 or GALNT5 or GALNT6 or GALNT1 or GALNT2 or GALNT13 or GALNT14 or GALNT10 or GALNT11 or GALNT9 or GALNT4

505. N-Acetylgalactosamine 3-Beta-Galactosyltransferase, Golgi Apparatus (Adipocytes_N3Tg)
   Tn-antigen + UDP-galactose → H+ + T-antigen + UDP  (Golgi apparatus)
   Genes: C1GALT1 or C1GALT1C1

506. Core 2 Acetylglucosaminyltransferase, Golgi Apparatus (Adipocytes_CORE2GTg)
   T-antigen + UDP-N-acetylglucosamine → core 2 + H+ + UDP  (Golgi apparatus)
   Genes: GCNT3 or GCNT4 or GCNT1

507. Beta-Galactoside Alpha-2, 3-Sialyltransferase (Core 2) (Adipocytes_S23T2g)
   CMP-N-acetylneuraminate + core 2 → CMP + H+ + keratan sulfate II biosynthesis, precursor 1  (Golgi apparatus)
   Genes: ST3GAL1 or ST3GAL4 or ST3GAL2

508. Beta-N-Acetylglucosaminylglycopeptide Beta-1, 4-Galactosyltransferase, Golgi (Adipocytes_G14T2g)
   keratan sulfate II biosynthesis, precursor 1 + UDP-galactose → H+ + keratan sulfate II biosynthesis, precursor 2 + UDP  (Golgi apparatus)
   Genes: B4GALT1 or B4GALT2 or B4GALT5 or B4GALT3

509. N-Acetyllactosaminide Beta-1, 3-N-Acetylglucosaminyltransferase, Golgi Apparatus (Adipocytes_AG13T1g)
   keratan sulfate II biosynthesis, precursor 2 + UDP-N-acetylglucosamine → H+ + keratan sulfate II biosynthesis, precursor 3 + UDP  (Golgi apparatus)
   Genes: B3GNT7 or B3GNT2 or B4GAT1 or QTGAL or B3GNT4 or B3GNT8 or B3GNT3

510. Beta-N-Acetylglucosaminylglycopeptide Beta-1, 4-Galactosyltransferase, Golgi (Adipocytes_G14T3g)
   keratan sulfate II biosynthesis, precursor 3 + UDP-galactose → H+ + keratan sulfate II biosynthesis, precursor 4 + UDP  (Golgi apparatus)
   Genes: B4GALT1 or B4GALT2 or B4GALT5 or B4GALT3

511. N-Acetyllactosaminide Beta-1, 3-N-Acetylglucosaminyltransferase, Golgi Apparatus (Adipocytes_AG13T2g)
   keratan sulfate II biosynthesis, precursor 4 + UDP-N-acetylglucosamine → H+ + keratan sulfate II biosynthesis, precursor 5 + UDP  (Golgi apparatus)
   Genes: B3GNT7 or B3GNT2 or B4GAT1 or QTGAL or B3GNT4 or B3GNT8 or B3GNT3

512. Galactose/N-Acetylglucosamine 6-O-Sulfotransferase, Golgi Apparatus (Adipocytes_S6T1g)
   keratan sulfate II biosynthesis, precursor 5 + PAPS → H+ + keratan sulfate II biosynthesis, precursor 6 + PAP  (Golgi apparatus)
   Genes: CHST5 or CHST4 or CHST2 or CHST6

513. Beta-N-Acetylglucosaminylglycopeptide Beta-1, 4-Galactosyltransferase, Golgi (Adipocytes_G14T4g)
   keratan sulfate II biosynthesis, precursor 6 + UDP-galactose → H+ + keratan sulfate II biosynthesis, precursor 7 + UDP  (Golgi apparatus)
   Genes: B4GALT1 or B4GALT2 or B4GALT5 or B4GALT3

514. N-Acetyllactosaminide Beta-1, 3-N-Acetylglucosaminyltransferase, Golgi Apparatus (Adipocytes_AG13T3g)
   keratan sulfate II biosynthesis, precursor 7 + UDP-N-acetylglucosamine → H+ + keratan sulfate II biosynthesis, precursor 8 + UDP  (Golgi apparatus)
   Genes: B3GNT7 or B3GNT2 or B4GAT1 or QTGAL or B3GNT4 or B3GNT8 or B3GNT3

515. Galactose/N-Acetylglucosamine 6-O-Sulfotransferase, Golgi Apparatus (Adipocytes_S6T2g)
   keratan sulfate II biosynthesis, precursor 8 + PAPS → H+ + keratan sulfate II biosynthesis, precursor 9 + PAP  (Golgi apparatus)
   Genes: CHST5 or CHST4 or CHST2 or CHST6

516. Beta-N-Acetylglucosaminylglycopeptide Beta-1, 4-Galactosyltransferase, Golgi (Adipocytes_G14T5g)
   keratan sulfate II biosynthesis, precursor 9 + UDP-galactose → H+ + keratan sulfate II biosynthesis, precursor 10 + UDP  (Golgi apparatus)
   Genes: B4GALT1 or B4GALT2 or B4GALT5 or B4GALT3

517. Galactose/N-Acetylglucosamine 6-O-Sulfotransferase, Golgi Apparatus (Adipocytes_S6T3g)
   keratan sulfate II biosynthesis, precursor 10 + PAPS → H+ + keratan sulfate II (core 2-linked) + PAP  (Golgi apparatus)
   Genes: CHST3 or CHST7 or CHST1

518. Alcohol Dehydrogenase, Forward Rxn (Ethanol -> Acetaldehyde) (Adipocytes_ALCD2if)
   ethanol + NAD+ → acetaldehyde + H+ + NADH  (cytosol)
   Genes: ADHFE1 or ADH6 or PTGR3 or ADH1A or ADH7 or ADH1B or ADH5 or ADH4 or ADH1C

519. FAD Diphosphatase (Adipocytes_FADDP)
   FAD + H2O → AMP + FMN + 2 H+  (cytosol)
   Genes: ENPP3 or ENPP1

520. FMN Adenylyltransferase (Adipocytes_FMNAT)
   ATP + FMN + H+ → FAD + PPi  (cytosol)
   Genes: FLAD1 or LENEP

521. Acid Phosphatase (FMN) (Adipocytes_ACP1_FMN_)
   FMN + H2O → Pi + riboflavin  (cytosol)
   Genes: ACP3 or ACP5 or ACP4 or ACP1 or PXYLP1 or ACP6 or ACP7

522. Riboflavin Kinase (Adipocytes_RBFK)
   ATP + riboflavin → ADP + FMN + H+  (cytosol)
   Genes: RFK

523. Fatty Acyl Coenzyme A Desaturase (N-C22:4CoA -> N-C22:5CoA) (Adipocytes_DESAT22_1p)
   (7Z,10Z,13Z,16Z)-docosatetraenoyl-CoA + H+ + NADH + O2 → (4Z,7Z,10Z,13Z,16Z)-docosapentaenoyl-CoA + 2 H2O + NAD+  (compartment x)

524. Beta Oxidation of Long Chain Fatty Acid (Adipocytes_FAOXC2252053x)
   (4Z,7Z,10Z,13Z,16Z)-docosapentaenoyl-CoA + CoA + H2O + NAD+ + O2 → (5Z,8Z,11Z,14Z,17Z)-eicosapentaenoyl-CoA + acetyl-CoA + H+ + H2O2 + NADH  (compartment x)
   Genes: (ACAA1 and HSD17B4 and ACOX1) or (ACAA1 and EHHADH and ACOX1)

525. Squalene Synthase (Adipocytes_SQLSr)
   2 farnesyl-PP + H+ + NADPH → NADP+ + 2 PPi + squalene  (endoplasmic reticulum)
   Genes: FDFT1

526. Squalene Epoxidase, Endoplasmic Reticular (NADP) (Adipocytes_SQLEr)
   H+ + NADPH + O2 + squalene → H2O + NADP+ + squalene 2,3-oxide  (endoplasmic reticulum)
   Genes: SQLE

527. Lanosterol Synthase (Adipocytes_LNSTLSr)
   squalene 2,3-oxide → lanosterol  (endoplasmic reticulum)
   Genes: LSS

528. Lanosterol, NADPH:Oxygen Oxidoreductase (14-Methyl Cleaving) (Adipocytes_r0781)
   2 H+ + lanosterol + 3 NADPH + 3 O2 → 4,4-dimethyl-5alpha-cholesta-8,14,24-trien-3beta-ol + formate + 4 H2O + 3 NADP+  (endoplasmic reticulum)
   Genes: CYP51A1

529. C-14 Sterol Reductase (Adipocytes_C14STRr)
   4,4-dimethyl-5alpha-cholesta-8,14,24-trien-3beta-ol + H+ + NADPH → 14-demethyllanosterol + NADP+  (endoplasmic reticulum)
   Genes: TM7SF2

530. Methylsterol Monooxygenase (Adipocytes_r1134)
   14-demethyllanosterol + H+ + NADPH + 2 O2 → 4alpha-carboxy-4beta-methyl-5alpha-cholesta-8,24-dien-3beta-ol + 2 H2O + NADP+  (endoplasmic reticulum)

531. C-3 Sterol Dehydrogenase (4-Methylzymosterol) (Adipocytes_C3STDH1r)
   4alpha-carboxy-4beta-methyl-5alpha-cholesta-8,24-dien-3beta-ol + NAD+ → 3-keto-4-methylzymosterol + CO2 + H+ + NADH  (endoplasmic reticulum)
   Genes: NSDHL

532. C-4 Methyl Sterol Oxidase (Adipocytes_C4STMO2Pr)
   3-keto-4-methylzymosterol + NADP+ + O2 → CO2 + H+ + NADPH + Zymosterol Intermediate 2  (endoplasmic reticulum)
   Genes: NSDHL

533. C-3 Sterol Keto Reductase (Zymosterol) (Adipocytes_C3STKR2r)
   H+ + NADPH + Zymosterol Intermediate 2 → NADP+ + zymosterol  (endoplasmic reticulum)
   Genes: HSD17B4

534. Delta24-Sterol Reductase (Adipocytes_r1380)
   H+ + NADPH + zymosterol → cholestenol + NADP+  (endoplasmic reticulum)
   Genes: DHCR24

535. 3-Beta-Hydroxysteroid-Delta (8), Delta (7)-Isomerase (Adipocytes_EBP2r)
   cholestenol → lathosterol  (endoplasmic reticulum)
   Genes: EBP

536. Lathosterol Oxidase (Adipocytes_LSTO2r)
   H+ + lathosterol + NADPH + O2 → 2 H2O + NADP+ + provitamin D3  (endoplasmic reticulum)
   Genes: SC5D or CYP7A1